Quorum sensing - Streptococcus equi subsp. zooepidemicus MGCS10565
KEGG pathway sez02024
Organism: Streptococcus equi subsp. zooepidemicus MGCS10565 (Prokaryotes > Bacteria > Bacilli > Streptococcus)
Projected from a reference pathway through KEGG orthologs, so not all of it need apply to this organism.
Class: Cellular Processes > Cellular community - prokaryotes

Interactions and regulation (reference wiring, genes placed by orthology):
  Key: -> activation, -| inhibition, => induced expression, =| repressed expression, --- binding, -+- dissociation, ..> indirect effect, -/- lost interaction, ... state change.
  fasB/fasC/Sez_1526 [agrC] -> fasA/Sez_0964 [agrA]/Sez_1527 [agrA] (phosphorylation)
  fasA/Sez_0964 [agrA]/Sez_1527 [agrA] => fasA/Sez_0964 [agrA]/Sez_1527 [agrA]; fasB/fasC/Sez_1526 [agrC]
  Oxygen -> ciaH
  ciaH -> ciaR (phosphorylation)
  plcR/Sez_0036 [comR] => comX
  blpC/Sez_1525 [blpC] is linked to fasB/fasC/Sez_1526 [agrC] via Blp
  fasA/Sez_0964 [agrA]/Sez_1527 [agrA] => Sez_1523 [blpA]; Sez_1524 [blpB]; blpC/Sez_1525 [blpC]
  luxS is linked to R-THMF (relation type not given)

Genes:
  luxS (Sez_1565): ribosylhomocysteinase / autoinducer-2 production protein LuxS [K07173; EC 4.4.1.21]
  pabB (Sez_1795): para-aminobenzoate synthase amidotransferase component PabB [K01658; EC 4.1.3.27]
  fasB (Sez_0228): sensory transduction protein kinase FasB [K07706; EC 2.7.13.3]
  fasC (Sez_0229): sensory transduction protein kinase FasC [K07706; EC 2.7.13.3]
  Sez_1526: TCS sensor kinase [K07706; EC 2.7.13.3]
  fasA (Sez_0230): response regulator FasA [K07707]
  Sez_0964: accessory gene regulator protein A, response regulator FasA or ComE or BlpR [K07707]
  Sez_1527: TCS response regulator FasA/ComE/BlpR-like [K07707]
  comA (Sez_0521): transport/processing ATP-binding protein ComA [K12292; EC 3.4.22.-]
  comB (Sez_0522): transport protein ComB [K12293]
  Sez_1515: bacteriocin immunity protein BLpL-Like [K20341]
  ciaH (Sez_0920): TCS sensor kinase protein ciaH [K14982; EC 2.7.13.3]
  ciaR (Sez_0919): TCS transcriptional regulatory protein ciaR [K14983]
  oppA (Sez_0279): oligopeptide-binding protein OppA precursor [K15580]
  oppA (Sez_1697): oligopeptide ABC transporter periplasmic oligopeptide-binding protein OppA [K15580]
  oppB (Sez_0280): oligopeptide transport system permease protein OppB [K15581]
  oppB (Sez_1696): oligopeptide transport system permease protein OppB [K15581]
  oppC (Sez_0281): oligopeptide transport system permease protein OppC [K15582]
  oppC (Sez_1695): oligopeptide transport system permease protein OppC [K15582]
  oppD (Sez_0282): oligopeptide transport ATP-binding protein OppD [K15583]
  oppD (Sez_1694): oligopeptide transport ATP-binding protein OppD [K15583]
  oppF (Sez_0283): oligopeptide transport ATP-binding protein OppF [K10823]
  oppF (Sez_1693): oligopeptide transport ATP-binding protein OppF [K10823]
  Sez_0036: transcriptional regulator [K20342]
  plcR (Sez_0517): transcriptional regulator PlcR [K20342]
  comX (Sez_1691): competence-specific sigma factor ComX [K12296]
  comX (Sez_1733): competence-specific sigma factor ComX [K12296]
  blpC (Sez_1200): BlpC bacteriocin-like peptide [K20343]
  Sez_1525: bacteriocin peptide BlpC-like [K20343]
  Sez_1523: transport/processing ATP-binding protein ComA-like [K20344]
  Sez_1524: peptide ABC transporter BlpC/ComB-like [K20345]
  lacD (Sez_0456): tagatose 1,6-diphosphate aldolase LacD [K01635; EC 4.1.2.40]
  Sez_0739: tagatose 1,6-diphosphate aldolase [K01635; EC 4.1.2.40]
  oxaA1 (Sez_0237): membrane protein OxaA 1 precursor [K03217]
  oxaA2 (Sez_1654): membrane protein OxaA 2 precursor [K03217]
  secE (Sez_0159): preprotein translocase subunit SecE [K03073]
  Sez_1419: preprotein translocase [K03075]
  secY (Sez_0076): preprotein translocase subunit SecY [K03076]
  Sez_1769: preprotein translocase subunit YajC-like [K03210]
  secA (Sez_0367): preprotein translocase SecA subunit [K03070; EC 7.4.2.8]
  ftsY (Sez_1378): signal recognition particle receptor protein FtsY (alpha subunit) [K03110]
  ffh (Sez_1014): signal recognition particle protein Ffh [K03106; EC 3.6.5.4]
